2-Oxocarboxylic acid metabolism - Treponema ruminis
KEGG pathway tri01210
Organism: Treponema ruminis (Prokaryotes > Bacteria > Spirochaetota > Treponema)
Derived from the reference map by orthology, which does not show that the pathway is active here.
Class: Pathway map

2-Oxocarboxylic acids, also called 2-oxo acids and alpha-keto acids, are the most elementary set of metabolites that includes pyruvate (2-oxopropanoate), 2-oxobutanoate, oxaloacetate (2-oxosuccinate) and 2-oxoglutarate. This diagram illustrates the architecture of chain extension and modification reaction modules for 2-oxocarboxylic acids. The chain extension module RM001 is a tricarboxylic pathway where acetyl-CoA derived carbon is used to extend the chain length by one. The chain modification modules RM002 (including RM032) and RM033, together with a reductive amination step (RC00006 or RC00036), generate basic and branched-chain amino acids, respectively. The modification module RM030 is used in the biosynthesis of glucosinolates, a class of plant secondary metabolites, for conversion to oxime followed by addition of thio-glucose moiety. Furthermore, the chain extension from 2-oxoadipate to 2-oxosuberate is followed by coenzyme B biosynthesis in methonogenic archaea.

Valine/isoleucine biosynthesis, pyruvate => valine / 2-oxobutanoate => isoleucine (module M00019, complete in this genome)
Step 1: Pyruvate => (S)-2-Acetolactate. (S)-2-Acetolactate + CO2 <=> 2 Pyruvate (R00226, EC 2.2.1.6). Catalysed by acetolactate synthase I/II/III large subunit: ilvB (DYE50_03470), ilvB (DYE50_06935); acetolactate synthase I/III small subunit: DYE50_11630.
Step 2: (S)-2-Acetolactate <=> 3-Hydroxy-3-methyl-2-oxobutanoic acid (R05071, EC 1.1.1.86). Catalysed by ketol-acid reductoisomerase: DYE50_08245.
Step 3: 3-Hydroxy-3-methyl-2-oxobutanoic acid => (R)-2,3-Dihydroxy-3-methylbutanoate. (R)-2,3-Dihydroxy-3-methylbutanoate + NADP+ <=> 3-Hydroxy-3-methyl-2-oxobutanoic acid + NADPH + H+ (R04440, EC 1.1.1.86). Catalysed by ketol-acid reductoisomerase: DYE50_08245.
  Alternative to steps 2-3: (S)-2-Acetolactate => (R)-2,3-Dihydroxy-3-methylbutanoate. (R)-2,3-Dihydroxy-3-methylbutanoate + NADP+ <=> (S)-2-Acetolactate + NADPH + H+ (R04439, EC 1.1.1.86). Catalysed by ketol-acid reductoisomerase: DYE50_08245.
Step 4: (R)-2,3-Dihydroxy-3-methylbutanoate => 3-Methyl-2-oxobutanoic acid. (R)-2,3-Dihydroxy-3-methylbutanoate <=> 3-Methyl-2-oxobutanoic acid + H2O (R04441, EC 4.2.1.9). Catalysed by dihydroxy-acid dehydratase: ilvD (DYE50_03450), ilvD (DYE50_11950).
Step 5: 3-Methyl-2-oxobutanoic acid <=> L-Valine. L-Valine + 2-Oxoglutarate <=> 3-Methyl-2-oxobutanoic acid + L-Glutamate (R01214, EC 2.6.1.42). Catalysed by branched-chain amino acid aminotransferase: DYE50_02155.
Step 6: New starting compound: 2-Oxobutanoate => (S)-2-Aceto-2-hydroxybutanoate. Pyruvate + 2-Oxobutanoate <=> (S)-2-Aceto-2-hydroxybutanoate + CO2 (R08648, EC 2.2.1.6). Catalysed by acetolactate synthase I/II/III large subunit: ilvB; acetolactate synthase I/III small subunit: DYE50_11630.
Step 7: (S)-2-Aceto-2-hydroxybutanoate <=> (R)-3-Hydroxy-3-methyl-2-oxopentanoate (R05069, EC 1.1.1.86). Catalysed by ketol-acid reductoisomerase: DYE50_08245.
Step 8: (R)-3-Hydroxy-3-methyl-2-oxopentanoate => (R)-2,3-Dihydroxy-3-methylpentanoate. (R)-2,3-Dihydroxy-3-methylpentanoate + NADP+ <=> (R)-3-Hydroxy-3-methyl-2-oxopentanoate + NADPH + H+ (R05068, EC 1.1.1.86). Catalysed by ketol-acid reductoisomerase: DYE50_08245.
Step 9: (R)-2,3-Dihydroxy-3-methylpentanoate => (S)-3-Methyl-2-oxopentanoic acid. (R)-2,3-Dihydroxy-3-methylpentanoate <=> (S)-3-Methyl-2-oxopentanoic acid + H2O (R05070, EC 4.2.1.9). Catalysed by dihydroxy-acid dehydratase: ilvD.
Step 10: (S)-3-Methyl-2-oxopentanoic acid <=> L-Isoleucine. L-Isoleucine + 2-Oxoglutarate <=> (S)-3-Methyl-2-oxopentanoic acid + L-Glutamate (R02199, EC 2.6.1.42). Catalysed by branched-chain amino acid aminotransferase: DYE50_02155.

Citrate cycle, first carbon oxidation, oxaloacetate => 2-oxoglutarate (module M00010, complete in this genome)
Step 1: Oxaloacetate + Acetyl-CoA => Citrate. Citrate + CoA <=> Acetyl-CoA + H2O + Oxaloacetate (R00351, EC 2.3.3.5). Catalysed by 2-methylcitrate synthase: DYE50_08670.
Step 2: Citrate => Isocitrate. Citrate <=> cis-Aconitate + H2O (R01325, EC 4.2.1.3). Catalysed by aconitate hydratase A / 2-methylisocitrate dehydratase: DYE50_06920. Then: Isocitrate <=> cis-Aconitate + H2O (R01900, EC 4.2.1.3). Catalysed by aconitate hydratase A / 2-methylisocitrate dehydratase: DYE50_06920. Alternatively: Citrate <=> Isocitrate (R01324, EC 4.2.1.3). Catalysed by aconitate hydratase A / 2-methylisocitrate dehydratase: DYE50_06920.
Step 3: Isocitrate => 2-Oxoglutarate. Isocitrate + NADP+ <=> Oxalosuccinate + NADPH + H+ (R01899, EC 1.1.1.42). Catalysed by isocitrate dehydrogenase: DYE50_09830. Then: Oxalosuccinate <=> 2-Oxoglutarate + CO2 (R00268, EC 1.1.1.42). Catalysed by isocitrate dehydrogenase: DYE50_09830. Alternatively: Isocitrate + NADP+ <=> 2-Oxoglutarate + CO2 + NADPH + H+ (R00267, EC 1.1.1.42). Catalysed by isocitrate dehydrogenase: DYE50_09830.

Ornithine biosynthesis, glutamate => ornithine (module M00028, complete in this genome)
Step 1: L-Glutamate => N-Acetyl-L-glutamate. Acetyl-CoA + L-Glutamate <=> CoA + N-Acetyl-L-glutamate (R00259, EC 2.3.1.1). Catalysed by glutamate N-acetyltransferase / amino-acid N-acetyltransferase: DYE50_08580; amino-acid N-acetyltransferase: argA (DYE50_00345).
Step 2: N-Acetyl-L-glutamate => N-Acetyl-L-glutamate 5-phosphate. ATP + N-Acetyl-L-glutamate <=> ADP + N-Acetyl-L-glutamate 5-phosphate (R02649, EC 2.7.2.8). Catalysed by acetylglutamate kinase: argB (DYE50_08585).
Step 3: N-Acetyl-L-glutamate 5-phosphate => N-Acetyl-L-glutamate 5-semialdehyde. N-Acetyl-L-glutamate 5-semialdehyde + Orthophosphate + NADP+ <=> N-Acetyl-L-glutamate 5-phosphate + NADPH + H+ (R03443, EC 1.2.1.38). Catalysed by N-acetyl-gamma-glutamyl-phosphate reductase: argC (DYE50_00350).
Step 4: N-Acetyl-L-glutamate 5-semialdehyde => N-Acetylornithine. N-Acetylornithine + 2-Oxoglutarate <=> N-Acetyl-L-glutamate 5-semialdehyde + L-Glutamate (R02283, EC 2.6.1.11). Catalysed by acetylornithine/N-succinyldiaminopimelate aminotransferase: DYE50_10975.
Step 5: N-Acetylornithine => L-Ornithine. N-Acetylornithine + L-Glutamate <=> L-Ornithine + N-Acetyl-L-glutamate (R02282, EC 2.3.1.35). Catalysed by glutamate N-acetyltransferase / amino-acid N-acetyltransferase: DYE50_08580.

Leucine biosynthesis, 2-oxoisovalerate => 2-oxoisocaproate (module M00432, complete in this genome)
Step 1: 3-Methyl-2-oxobutanoic acid + Acetyl-CoA => alpha-Isopropylmalate. alpha-Isopropylmalate + CoA <=> Acetyl-CoA + 3-Methyl-2-oxobutanoic acid + H2O (R01213, EC 2.3.3.13). Catalysed by 2-isopropylmalate synthase: leuA (DYE50_09335), DYE50_10210.
Step 2: alpha-Isopropylmalate => (2R,3S)-3-Isopropylmalate. alpha-Isopropylmalate <=> 2-Isopropylmaleate + H2O (R03968, EC 4.2.1.33). Catalysed by 3-isopropylmalate/(R)-2-methylmalate dehydratase large subunit: DYE50_04990; 3-isopropylmalate/(R)-2-methylmalate dehydratase small subunit: DYE50_04985. Then: (2R,3S)-3-Isopropylmalate <=> 2-Isopropylmaleate + H2O (R04001, EC 4.2.1.33). Catalysed by 3-isopropylmalate/(R)-2-methylmalate dehydratase large subunit: DYE50_04990; 3-isopropylmalate/(R)-2-methylmalate dehydratase small subunit: DYE50_04985.
Step 3: (2R,3S)-3-Isopropylmalate => 4-Methyl-2-oxopentanoate. (2R,3S)-3-Isopropylmalate + NAD+ <=> (2S)-2-Isopropyl-3-oxosuccinate + NADH + H+ (R04426, EC 1.1.1.85). Catalysed by 3-isopropylmalate dehydrogenase: leuB (DYE50_09240). Then: 4-Methyl-2-oxopentanoate + CO2 <=> (2S)-2-Isopropyl-3-oxosuccinate (R01652). Non-enzymatic.

Isoleucine biosynthesis, pyruvate => 2-oxobutanoate (module M00535, partly present)
Step 1: Pyruvate => (R)-2-Methylmalate. Reaction R07399. No gene is listed for this step.
Step 2: (R)-2-Methylmalate => 2-Methylmaleate. (R)-2-Methylmalate <=> 2-Methylmaleate + H2O (R03896, EC 4.2.1.35). Catalysed by 3-isopropylmalate/(R)-2-methylmalate dehydratase large subunit: DYE50_04990; 3-isopropylmalate/(R)-2-methylmalate dehydratase small subunit: DYE50_04985.
Step 3: 2-Methylmaleate => D-erythro-3-Methylmalate. 2-Methylmaleate + H2O <=> D-erythro-3-Methylmalate (R03898, EC 4.2.1.35). Catalysed by 3-isopropylmalate/(R)-2-methylmalate dehydratase large subunit: DYE50_04990; 3-isopropylmalate/(R)-2-methylmalate dehydratase small subunit: DYE50_04985.
Step 4: D-erythro-3-Methylmalate => 2-Oxobutanoate. 2-Oxobutanoate + CO2 + NADH + H+ <=> D-erythro-3-Methylmalate + NAD+ (R00994, EC 1.1.1.85). Catalysed by 3-isopropylmalate dehydrogenase: leuB.

Further reactions
  L-Aspartate => 4-Phospho-L-aspartate. ATP + L-Aspartate <=> ADP + 4-Phospho-L-aspartate (R00480, EC 2.7.2.4). Catalysed by aspartate kinase: DYE50_08895, DYE50_12440.
  4-Phospho-L-aspartate => L-Aspartate 4-semialdehyde. L-Aspartate 4-semialdehyde + Orthophosphate + NADP+ <=> 4-Phospho-L-aspartate + NADPH + H+ (R02291, EC 1.2.1.11). Catalysed by aspartate-semialdehyde dehydrogenase: asd (DYE50_09450).
  Links 2-Oxoglutarate + L-Phenylalanine and L-Glutamate + Phenylpyruvate. L-Phenylalanine + 2-Oxoglutarate <=> Phenylpyruvate + L-Glutamate (R00694, EC 2.6.1.1). Catalysed by aspartate aminotransferase: DYE50_04815.
  Links 2-Oxoglutarate + L-Tyrosine and L-Glutamate + 3-(4-Hydroxyphenyl)pyruvate. L-Tyrosine + 2-Oxoglutarate <=> 3-(4-Hydroxyphenyl)pyruvate + L-Glutamate (R00734, EC 2.6.1.1). Catalysed by aspartate aminotransferase: DYE50_04815.
  Pyruvate => Acetyl-CoA. 2 Reduced ferredoxin + Acetyl-CoA + CO2 + 2 H+ <=> 2 Oxidized ferredoxin + Pyruvate + CoA (R01196, EC 1.2.7.1). Catalysed by pyruvate-ferredoxin/flavodoxin oxidoreductase: nifJ (DYE50_01910).
  Pyruvate => Acetyl-CoA. Pyruvate + CoA + Oxidized flavodoxin <=> Acetyl-CoA + CO2 + Reduced flavodoxin (R10866, EC 1.2.8.1). Catalysed by pyruvate-ferredoxin/flavodoxin oxidoreductase: nifJ.
  2-Oxobutanoate <=> (S)-2-Aminobutanoate. (S)-2-Aminobutanoate + 2-Oxoglutarate <=> 2-Oxobutanoate + L-Glutamate (R10991, EC 2.6.1.42). Catalysed by branched-chain amino acid aminotransferase: DYE50_02155.
  Oxaloacetate <=> L-Aspartate. L-Aspartate + 2-Oxoglutarate <=> Oxaloacetate + L-Glutamate (R00355, EC 2.6.1.1). Catalysed by aspartate aminotransferase: DYE50_04815.
  alpha-Isopropylmalate => (2R,3S)-3-Isopropylmalate. (2R,3S)-3-Isopropylmalate <=> alpha-Isopropylmalate (R10170, EC 4.2.1.33). Catalysed by 3-isopropylmalate/(R)-2-methylmalate dehydratase large subunit: DYE50_04990; 3-isopropylmalate/(R)-2-methylmalate dehydratase small subunit: DYE50_04985.
  (2R,3S)-3-Isopropylmalate => 4-Methyl-2-oxopentanoate. (2R,3S)-3-Isopropylmalate + NAD+ <=> 4-Methyl-2-oxopentanoate + CO2 + NADH + H+ (R10052, EC 1.1.1.85). Catalysed by 3-isopropylmalate dehydrogenase: leuB.
  4-Methyl-2-oxopentanoate <=> L-Leucine. L-Leucine + 2-Oxoglutarate <=> 4-Methyl-2-oxopentanoate + L-Glutamate (R01090, EC 2.6.1.42). Catalysed by branched-chain amino acid aminotransferase: DYE50_02155.
  2-(2'-Methylthio)ethylmalic acid <=> 3-(2'-Methylthio)ethylmalic acid (R08620, EC 4.2.1.170). Catalysed by 3-isopropylmalate/(R)-2-methylmalate dehydratase large subunit: DYE50_04990.
  Links 2-Oxo-5-methylthiopentanoic acid and Homomethionine. 2-Oxo-5-methylthiopentanoic acid + L-Amino acid <=> Homomethionine + 2-Oxo acid (R08622, EC 2.6.1.-). Catalysed by branched-chain amino acid aminotransferase: DYE50_02155.
  2-(3'-Methylthio)propylmalic acid <=> 3-(3'-Methylthio)propylmalic acid (R08624, EC 4.2.1.170). Catalysed by 3-isopropylmalate/(R)-2-methylmalate dehydratase large subunit: DYE50_04990.
  Links 2-Oxo-6-methylthiohexanoic acid and Dihomomethionine. 2-Oxo-6-methylthiohexanoic acid + L-Amino acid <=> Dihomomethionine + 2-Oxo acid (R08626, EC 2.6.1.-). Catalysed by branched-chain amino acid aminotransferase: DYE50_02155.
  2-(4'-Methylthio)butylmalic acid <=> 3-(4'-Methylthio)butylmalic acid (R08628, EC 4.2.1.170). Catalysed by 3-isopropylmalate/(R)-2-methylmalate dehydratase large subunit: DYE50_04990.
  2-(5'-Methylthio)pentylmalic acid <=> 3-(5'-Methylthio)pentylmalic acid (R08634, EC 4.2.1.170). Catalysed by 3-isopropylmalate/(R)-2-methylmalate dehydratase large subunit: DYE50_04990.
  2-(6'-Methylthio)hexylmalic acid <=> 3-(6'-Methylthio)hexylmalic acid (R08641, EC 4.2.1.170). Catalysed by 3-isopropylmalate/(R)-2-methylmalate dehydratase large subunit: DYE50_04990.
  2-(7'-Methylthio)heptylmalic acid <=> 3-(7'-Methylthio)heptylmalic acid (R08645, EC 4.2.1.170). Catalysed by 3-isopropylmalate/(R)-2-methylmalate dehydratase large subunit: DYE50_04990.

Modules complete in this genome
  Valine/isoleucine biosynthesis, pyruvate => valine / 2-oxobutanoate => isoleucine (M00019)
  Ornithine biosynthesis, glutamate => ornithine (M00028)
  Citrate cycle, first carbon oxidation, oxaloacetate => 2-oxoglutarate (M00010)
  Leucine biosynthesis, 2-oxoisovalerate => 2-oxoisocaproate (M00432)
  Pyruvate oxidation, pyruvate => acetyl-CoA (M00307)
